One subsystem of AGORA2 Escherichia coli J53, a genome-scale metabolic model of Escherichia coli J53, version 2.01: 9 reactions and 9 genes.

1. 1-Phosphatidyl-1D-Myo-Inositol-3, 4-Bisphosphate 4-Phosphohydrolase, EC 3.1.3.66
   H2O + 1-phosphatidyl-1D-myo-inositol 3,4-bisphosphate(5-) => 1-phosphatidyl-1D-myo-inositol 3-phosphate(3-) + phosphate  (cytosol)
   Genes: OQE_RS02180

2. Inositol-1, 4, 5-Trisphosphate 3-Kinase
   ATP + 1D-myo-inositol 1,4,5-trisphosphate(6-) => ADP + H+ + 1D-myo-inositol 1,3,4,5-tetrakisphosphate(8-)  (cytosol)
   Genes: OQE_RS07385 or WP_000570539.1

3. Myo-Inositol 1-Phosphatase, EC 3.1.3.25
   H2O + 1D-myo-inositol 1-phosphate(2-) => myo-inositol + phosphate  (cytosol)
   Genes: OQE_RS14915

4. Inositol-3, 4-Bisphosphate 4-Phosphatase, EC 3.1.3.66
   H2O + 1D-myo-Inositol 3,4-bisphosphate => 1D-myo-inositol 3-phosphate(2-) + phosphate  (cytosol)
   Genes: OQE_RS02180

5. Myo-Inositol 3-Phosphatase, EC 3.1.3.25
   H2O + 1D-myo-inositol 3-phosphate(2-) => myo-inositol + phosphate  (cytosol)
   Genes: OQE_RS14915

6. Myo-Inositol 4-Phosphatase, EC 3.1.3.25
   H2O + 1D-myo-inositol 4-phosphate(2-) => myo-inositol + phosphate  (cytosol)
   Genes: OQE_RS14915

7. myo-Inositol-hexakisphosphate 6-phosphohydrolase
   H2O + myo-inositol hexakisphosphate(12-) <=> myo-inositol 1,3,4,5,6-pentakisphosphate(10-) + phosphate  (cytosol)
   Genes: WP_001132955.1 or OQE_RS04250

8. Phosphatidylinositol-3,4,5-trisphosphate 3-phosphohydrolase
   H2O + 1-phosphatidyl-1D-myo-inositol 3,4,5-trisphosphate(7-) <=> phosphatidylinositol 4,5-bisphosphate + phosphate  (cytosol)
   Genes: WP_000491520.1

9. ATP:1-phosphatidyl-1D-myo-inositol-4-phosphate 5-phosphotransferase
   ATP + 1-phosphatidyl-1D-myo-inositol 4-phosphate(3-) <=> ADP + H+ + phosphatidylinositol 4,5-bisphosphate  (cytosol)
   Genes: WP_000818618.1 or WP_000193393.1

Subsystem: Inositol phosphate metabolism